Escherichia_coli_K12_SEED_model (yw595/SEED): Reactions with no subsystem (part 3 of 4)
Organism: Escherichia coli K-12
569 reactions and 205 genes.

reaction | equation | compartment | EC | gene rule | PMID
rxn09198_2: Phosphatidylserine decarboxylase (n-C14:0) | 2 H+ + phosphatidylserine ditetradecanoyl ⇌ CO2 + phosphatidylethanolamine ditetradecanoyl | cytosol | 4.1.1.65 | psd [b4160] | -
rxn07961_2: 2-acyl-glycerophospho-glycerol acyltransferase (n-C14:0) | ATP + H+ + Myristic acid + 2-Acyl-sn-glycero-3-phosphoglycerol tetradecanoyl → PPi + AMP + Phosphatidylglycerol ditetradecanoyl | cytosol | 2.3.1.40 | aas [b2836] | -
rxn08846_2: Lysophospholipase L2 (2-acylglycerophosphoglycerol, n-C14:0) | H2O + 2-Acyl-sn-glycero-3-phosphoglycerol tetradecanoyl ⇌ H+ + Glycerophosphoglycerol + Myristic acid | cytosol | 3.1.1.5 | pldB [b3825] | -
rxn08847_2: Lysophospholipase L2 (2-acylglycerophosphoglycerol, n-C14:1) | H2O + 2-Acyl-sn-glycero-3-phosphoglycerol tetradec-7-enoyl ⇌ H+ + Glycerophosphoglycerol + tetradecenoate | cytosol | 3.1.1.5 | pldB [b3825] | -
rxn08848_2: Lysophospholipase L2 (2-acylglycerophosphoglycerol, n-C16:0) | H2O + 2-Acyl-sn-glycero-3-phosphoglycerol hexadecanoyl ⇌ H+ + Palmitate + Glycerophosphoglycerol | cytosol | 3.1.1.5 | pldB [b3825] | -
rxn08849_2: Lysophospholipase L2 (2-acylglycerophosphoglycerol, n-C16:1) | H2O + 2-Acyl-sn-glycero-3-phosphoglycerol hexadec-9-enoyl ⇌ H+ + Glycerophosphoglycerol + hexadecenoate | cytosol | 3.1.1.5 | pldB [b3825] | -
rxn08850_2: Lysophospholipase L2 (2-acylglycerophosphoglycerol, n-C18:0) | H2O + 2-Acyl-sn-glycero-3-phosphoglycerol octadecanoyl ⇌ H+ + ocdca + Glycerophosphoglycerol | cytosol | 3.1.1.5 | pldB [b3825] | -
rxn08851_2: Lysophospholipase L2 (2-acylglycerophosphoglycerol, n-C18:1) | H2O + 2-Acyl-sn-glycero-3-phosphoglycerol octadec-11-enoyl ⇌ H+ + Glycerophosphoglycerol + octadecenoate | cytosol | 3.1.1.5 | pldB [b3825] | -
rxn07964_2: 2-acyl-glycerophospho-glycerol acyltransferase (n-C16:1) | ATP + H+ + hexadecenoate + 2-Acyl-sn-glycero-3-phosphoglycerol hexadec-9-enoyl → PPi + AMP + Phosphatidylglycerol dihexadec-9-enoyl | cytosol | 2.3.1.40 | aas [b2836] | -
rxn08307_2: CDP-diacylglycerol synthetase (n-C14:0) | CTP + 1,2-ditetradecanoyl-sn-glycerol 3-phosphate ⇌ PPi + CDP-1,2-ditetradecanoylglycerol | cytosol | 2.7.7.41 | cdsA [b0175] | -
rxn08200_2: CDP-Diacylglycerol pyrophostatase (n-C14:0) | H2O + CDP-1,2-ditetradecanoylglycerol → CMP + 1,2-ditetradecanoyl-sn-glycerol 3-phosphate | cytosol | 3.6.1.26 | cdh [b3918] | -
rxn09063_2: Phosphatidate phosphatase (n-C14:0) | H2O + 1,2-ditetradecanoyl-sn-glycerol 3-phosphate → Phosphate + H+ + 1,2-Diacyl-sn-glycerol ditetradecanoyl | cytosol | 3.1.3.4 | pgpB [b1278] | -
rxn09206_2: Phosphatidylserine syntase (n-C14:0) | L-Serine + CDP-1,2-ditetradecanoylglycerol → CMP + H+ + phosphatidylserine ditetradecanoyl | cytosol | 2.7.8.8 | pssA [b2585] | -
rxn09102_2: phosphatidylglycerol phosphate phosphatase (n-C14:0) | H2O + Phosphatidylglycerophosphate ditetradecanoyl → Phosphate + H+ + Phosphatidylglycerol ditetradecanoyl | cytosol | 3.1.3.27 | b1278orb0418 | -
rxn09114_2: Phosphatidylglycerol synthase (n-C18:1) | Glycerol-3-phosphate + CDP-1,2-dioctadec-11-enoylglycerol ⇌ CMP + Phosphatidylglycerophosphate dioctadec-11-enoyl | cytosol | 2.7.8.5 | pgsA [b1912] | -
rxn09107_2: phosphatidylglycerol phosphate phosphatase (n-C18:1) | H2O + Phosphatidylglycerophosphate dioctadec-11-enoyl → Phosphate + H+ + Phosphatidylglycerol dioctadec-11-enoyl | cytosol | 3.1.3.27 | b0418orb1278 | -
rxn09107_2: phosphatidylglycerol phosphate phosphatase (n-C18:1) | H2O + Phosphatidylglycerophosphate dioctadec-11-enoyl → Phosphate + H+ + Phosphatidylglycerol dioctadec-11-enoyl | cytosol | 3.1.3.27 | b0418orb1278 | -
rxn08312_2: CDP-diacylglycerol synthetase (n-C18:1) | CTP + 1,2-dioctadec-11-enoyl-sn-glycerol 3-phosphate ⇌ PPi + CDP-1,2-dioctadec-11-enoylglycerol | cytosol | 2.7.7.41 | cdsA [b0175] | -
rxn08205_2: CDP-Diacylglycerol pyrophostatase (n-C18:1) | H2O + CDP-1,2-dioctadec-11-enoylglycerol → CMP + 1,2-dioctadec-11-enoyl-sn-glycerol 3-phosphate | cytosol | 3.6.1.26 | cdh [b3918] | -
rxn09068_2: Phosphatidate phosphatase (n-C18:1) | H2O + 1,2-dioctadec-11-enoyl-sn-glycerol 3-phosphate → Phosphate + H+ + 1,2-Diacyl-sn-glycerol dioctadec-11-enoyl | cytosol | 3.1.3.4 | pgpB [b1278] | -
rxn09211_2: Phosphatidylserine syntase (n-C18:1) | L-Serine + CDP-1,2-dioctadec-11-enoylglycerol → CMP + H+ + phosphatidylserine dioctadec-11-enoyl | cytosol | 2.7.8.8 | pssA [b2585] | -
rxn08087_2: 1-hexadec-7-enoyl-sn-glycerol 3-phosphate O-acyltransferase (n-C16:1) | Hexadecenoyl-ACP + 1-hexadec-9-enoyl-sn-glycerol 3-phosphate → ACP + 1,2-dihexadec-9-enoyl-sn-glycerol 3-phosphate | cytosol | 2.3.1.51 | plsC [b3018] | -
rxn08085_2: 1-tetradec-7-enoyl-sn-glycerol 3-phosphate O-acyltransferase (n-C14:1) | Tetradecenoyl-ACP + 1-tetradec-7-enoyl-sn-glycerol 3-phosphate → ACP + 1,2-ditetradec-7-enoyl-sn-glycerol 3-phosphate | cytosol | 2.3.1.51 | plsC [b3018] | -
rxn09106_2: phosphatidylglycerol phosphate phosphatase (n-C18:0) | H2O + Phosphatidylglycerophosphate dioctadecanoyl → Phosphate + H+ + Phosphatidylglycerol dioctadecanoyl | cytosol | 3.1.3.27 | b1278orb0418 | -
rxn09210_2: Phosphatidylserine syntase (n-C18:0) | L-Serine + CDP-1,2-dioctadecanoylglycerol → CMP + H+ + phosphatidylserine dioctadecanoyl | cytosol | 2.7.8.8 | pssA [b2585] | -
rxn08306_2: CDP-diacylglycerol synthetase (n-C12:0) | CTP + 1,2-didodecanoyl-sn-glycerol 3-phosphate ⇌ PPi + CDP-1,2-didodecanoylglycerol | cytosol | 2.7.7.41 | cdsA [b0175] | -
rxn08199_2: CDP-Diacylglycerol pyrophostatase (n-C12:0) | H2O + CDP-1,2-didodecanoylglycerol → CMP + 1,2-didodecanoyl-sn-glycerol 3-phosphate | cytosol | 3.6.1.26 | cdh [b3918] | -
rxn09062_2: Phosphatidate phosphatase (n-C12:0) | H2O + 1,2-didodecanoyl-sn-glycerol 3-phosphate → Phosphate + H+ + 1,2-Diacyl-sn-glycerol didodecanoyl | cytosol | 3.1.3.4 | pgpB [b1278] | -
rxn07993_2: 3-oxoacyl-[acyl-carrier-protein] reductase (n-C18:1) | NADPH + H+ + 3-oxo-cis-vacc-11-enoyl-[acyl-carrier protein] ⇌ NADP + (R)-3-hydroxy-cis-vacc-11-enoyl-[acyl-carrier protein] | cytosol | 1.1.1.100 | fabG [b1093] | -
rxn07980_2: 3-hydroxyacyl-[acyl-carrier-protein] dehydratase (n-C18:1) | (R)-3-hydroxy-cis-vacc-11-enoyl-[acyl-carrier protein] ⇌ H2O + trans-3-cis-11-vacceoyl-[acyl-carrier protein] | cytosol | 4.2.1.61 | b0180orb0954 | -
rxn08398_2: enoyl-[acyl-carrier-protein] reductase (NADH) (n-C18:1) | NADH + H+ + trans-3-cis-11-vacceoyl-[acyl-carrier protein] → NAD + Octadecenoyl-ACP | cytosol | 1.3.1.9 | fabI [b1288] | -
rxn08399_2: enoyl-[acyl-carrier-protein] reductase (NADPH) (n-C18:1) | NADPH + H+ + trans-3-cis-11-vacceoyl-[acyl-carrier protein] → NADP + Octadecenoyl-ACP | cytosol | 1.3.1.10 | fabI [b1288] | -
rxn08417_2: Endotoxin Synthesis (palmitoleoyl ACP) | kdo2-lipid iva + Hexadecenoyl-ACP → ACP + KDO(2)-lipid IV(A) with palmitoleoyl | cytosol | - | lpxP [b2378] | -
rxn08418_2: Endotoxin Synthesis (myristoyl transferase) | Myristoyl-ACP + KDO(2)-lipid IV(A) with palmitoleoyl → ACP + cold adapted KDO(2)-lipid (A) | cytosol | - | lpxM [b1855] | -
rxn08437_2: fatty-acyl-ACP hydrolase | H2O + Hexadecenoyl-ACP → H+ + ACP + hexadecenoate | cytosol | 3.1.2.14 | acpH [b0404] | -
rxn07992_2: 3-oxoacyl-[acyl-carrier-protein] reductase (n-C18:0) | NADPH + H+ + 3-Oxooctadecanoyl-[acyl-carrier protein] ⇌ NADP + R-3-Hydroxyoctadecanoyl-acyl-carrierprotein- | cytosol | 1.1.1.100 | fabG [b1093] | -
rxn07979_2: 3-hydroxyacyl-[acyl-carrier-protein] dehydratase (n-C18:0) | R-3-Hydroxyoctadecanoyl-acyl-carrierprotein- ⇌ H2O + trans-octadec-2-enoyl-[acyl-carrier protein] | cytosol | 4.2.1.61 | b0954orb0180 | -
rxn08396_2: enoyl-[acyl-carrier-protein] reductase (NADH) (n-C18:0) | NADH + H+ + trans-octadec-2-enoyl-[acyl-carrier protein] → NAD + Octadecanoyl-ACP | cytosol | 1.3.1.9 | fabI [b1288] | -
rxn08397_2: enoyl-[acyl-carrier-protein] reductase (NADPH) (n-C18:0) | NADPH + H+ + trans-octadec-2-enoyl-[acyl-carrier protein] → NADP + Octadecanoyl-ACP | cytosol | 1.3.1.10 | fabI [b1288] | -
rxn07991_2: 3-oxoacyl-[acyl-carrier-protein] reductase (n-C16:1) | NADPH + H+ + 3-oxo-cis-palm-9-eoyl-[acyl-carrier protein] ⇌ NADP + (R)-3-hydroxy-cis-palm-9-eoyl-[acyl-carrier protein] | cytosol | 1.1.1.100 | fabG [b1093] | -
rxn07978_2: 3-hydroxyacyl-[acyl-carrier-protein] dehydratase (n-C16:1) | (R)-3-hydroxy-cis-palm-9-eoyl-[acyl-carrier protein] ⇌ H2O + trans-3-cis-9-palmitoleoyl-[acyl-carrier protein] | cytosol | 4.2.1.61 | b0954orb0180 | -
rxn08394_2: enoyl-[acyl-carrier-protein] reductase (NADH) (n-C16:1) | NADH + H+ + trans-3-cis-9-palmitoleoyl-[acyl-carrier protein] → NAD + Hexadecenoyl-ACP | cytosol | 1.3.1.9 | fabI [b1288] | -
rxn08395_2: enoyl-[acyl-carrier-protein] reductase (NADPH) (n-C16:1) | NADPH + H+ + trans-3-cis-9-palmitoleoyl-[acyl-carrier protein] → NADP + Hexadecenoyl-ACP | cytosol | 1.3.1.10 | fabI [b1288] | -
rxn08435_2: fatty-acyl-ACP hydrolase | H2O + Tetradecenoyl-ACP → H+ + ACP + tetradecenoate | cytosol | 3.1.2.14 | acpH [b0404] | -
rxn09245_2: (L-seryl)adenylate synthase | ATP + L-Serine + 2 H+ → PPi + L-seryl-AMP | cytosol | - | entF [b0586] | -
rxn09249_2: Seryl-tRNA synthetase (selenocystein) | ATP + L-Serine + tRNA(SeCys) ⇌ PPi + AMP + L-Seryl-tRNA(Sec) | cytosol | 6.1.1.11 | serS [b0893] | -
rxn08024_2: alpha-amylase | Amylose → Maltohexaose | cytosol | - | malS [b3571] | -
rxn08129_2: Amylomaltase (maltohexaose) | Maltose + Maltohexaose ⇌ D-Glucose + Maltoheptaose | cytosol | 2.4.1.25 | malQ [b3416] | -
rxn00816_2: Lactose galactohydrolase | H2O + LACT ⇌ D-Glucose + Galactose | cytosol | 3.2.1.23 | bglX [b2132] | -
rxn08607_2: D-glucose O-acetyltransferase | Acetyl-CoA + D-Glucose → CoA + 6-Acetyl-D-glucose | cytosol | 2.3.1.79 | maa [b0459] | -
rxn00816_2: Lactose galactohydrolase | H2O + LACT ⇌ D-Glucose + Galactose | cytosol | 3.2.1.23 | bglX [b2132] | -
rxn08933_2: Maltodextrin glucosidase (maltotetraose) | H2O + Maltotetraose ⇌ D-Glucose + Amylotriose | cytosol | - | malZ [b0403] | -
rxn08934_2: Maltodextrin glucosidase (maltopentaose) | H2O + Maltopentaose ⇌ D-Glucose + Maltotetraose | cytosol | - | malZ [b0403] | -
rxn08935_2: Maltodextrin glucosidase (maltohexaose) | H2O + Maltohexaose ⇌ D-Glucose + Maltopentaose | cytosol | - | malZ [b0403] | -
rxn08936_2: Maltodextrin glucosidase (maltoheptaose) | H2O + Maltoheptaose ⇌ D-Glucose + Maltohexaose | cytosol | - | malZ [b0403] | -
rxn00223_2: xylose isomerase | D-Glucose ⇌ D-Fructose | cytosol | 5.3.1.5 | xylA [b3565] | -
rxn00547_2: ATP:D-fructose 6-phosphotransferase | ATP + D-Fructose ⇌ ADP + D-fructose-6-phosphate | cytosol | 2.7.1.1 | mak [b0394] | -
rxn08429_2: fructose 6-phosphate aldolase | D-fructose-6-phosphate ⇌ Glyceraldehyde3-phosphate + Glycerone | cytosol | - | b0825orb3946 | -
rxn08430_2: D-fructose 6-phosphate phosphatase | H2O + D-fructose-6-phosphate → Phosphate + H+ + D-Fructose | cytosol | - | ybiV [b0822] | -
rxn00546_2: D-Mannitol-1-phosphate:NAD+ 5-oxidoreductase | NAD + D-mannitol-1-phosphate ⇌ NADH + H+ + D-fructose-6-phosphate | cytosol | 1.1.1.17 | mtlD [b3600] | -
rxn00559_2: D-Mannose-6-phosphate ketol-isomerase | D-mannose-6-phosphate ⇌ D-fructose-6-phosphate | cytosol | 5.3.1.8 | manA [b1613] | -
rxn00558_2: D-Glucose-6-phosphate ketol-isomerase | D-glucose-6-phosphate ⇌ D-fructose-6-phosphate | cytosol | 5.3.1.9 | pgi [b4025] | -
rxn08942_2: Maltodextrin phosphorylase (maltohexaose) | Phosphate + H+ + Maltohexaose ⇌ Glucose-1-phosphate + Maltopentaose | cytosol | - | malP [b3417] | -
rxn13299_2: glycogen phosphorylase | Phosphate + Glycogen ⇌ Glucose-1-phosphate | cytosol | 2.4.1.1 | ((b3428orb3417)) or ((b3428orb3417)) | -
rxn08941_2: Maltodextrin phosphorylase (maltopentaose) | Phosphate + H+ + Maltopentaose ⇌ Glucose-1-phosphate + Maltotetraose | cytosol | - | malP [b3417] | -
rxn08943_2: Maltodextrin phosphorylase (maltoheptaose) | Phosphate + H+ + Maltoheptaose ⇌ Glucose-1-phosphate + Maltohexaose | cytosol | - | malP [b3417] | -
rxn08582_2: aldose-1-epimerase | beta D-Galactose ⇌ Galactose | cytosol | 5.1.3.3 | galM [b0756] | -
rxn09010_2: 5'-nucleotidase (dIMP) | H2O + dIMP → Phosphate + H+ + Deoxyinosine | cytosol | 3.1.3.5 | b0480orb4055 | -
rxn08368_2: DsbC:glutathione thiotransferase | 2 GSH + protein disulfide isomerase II (oxidized) ⇌ 2 H+ + Oxidized glutathione + protein disulfide isomerase II (reduced) | cytosol | - | dsbC [b2893] | -
rxn08370_2: DsbG:glutathione thiotransferase | 2 GSH + periplasmic disulfide isomerase/thiol-disulphide oxidase (oxidized) ⇌ 2 H+ + Oxidized glutathione + periplasmic disulfide isomerase/thiol-disulphide oxidase (reduced) | cytosol | - | dsbG [b0604] | -
rxn08171_2: arsenate reductase | 2 GSH + 2 H+ + Arsenate ⇌ H2O + Oxidized glutathione + Arsenite | cytosol | 1.20.4.1 | b3503andb1064 | -
rxn08670_2: glutaredoxin reductase | 2 GSH + glutaredoxin (oxidized) ⇌ Oxidized glutathione + glutaredoxin (reduced) | cytosol | 1.8.4.2 | b3610orb0849orb1654orb1064 | -
rxn09069_2: phosphoadenylyl-sulfate reductase (glutaredoxin) | 3-phosphoadenylylsulfate + glutaredoxin (reduced) → Adenosine 3-5-bisphosphate + Sulfite + glutaredoxin (oxidized) | cytosol | 1.8.4.8 | (b2762andb0849)or(b2762andb1064)or(b2762andb1654)or(b2762andb3610) | -
rxn00137_2: Adenosine 3',5'-bisphosphate 3'(2')-phosphohydrolase | H2O + Adenosine 3-5-bisphosphate → Phosphate + AMP + H+ | cytosol | 3.1.3.7 | unknown gene | -
rxn09231_2: ribonucleoside-diphosphate reductase (ADP) (glutaredoxin) | ADP + glutaredoxin (reduced) → H2O + dADP + glutaredoxin (oxidized) | cytosol | - | (b1654and(b2675andb2676))or(b0849and(b2675andb2676))or(b1064and(b2675andb2676))or(b3610and(b2675andb2676)) | -
rxn09232_2: ribonucleoside-diphosphate reductase (GDP) (glutaredoxin) | GDP + glutaredoxin (reduced) → H2O + dGDP + glutaredoxin (oxidized) | cytosol | - | (b3610and(b2675andb2676))or(b1064and(b2675andb2676))or(b1654and(b2675andb2676))or(b0849and(b2675andb2676)) | -
rxn09233_2: ribonucleoside-diphosphate reductase (CDP) (glutaredoxin) | CDP + glutaredoxin (reduced) → H2O + dCDP + glutaredoxin (oxidized) | cytosol | - | (b1654and(b2675andb2676))or(b1064and(b2675andb2676))or(b0849and(b2675andb2676))or(b3610and(b2675andb2676)) | -
rxn09234_2: ribonucleoside-diphosphate reductase (UDP) (glutaredoxin) | UDP + glutaredoxin (reduced) → H2O + dUDP + glutaredoxin (oxidized) | cytosol | - | (b1064and(b2675andb2676))or(b3610and(b2675andb2676))or(b1654and(b2675andb2676))or(b0849and(b2675andb2676)) | -
rxn00766_2: Glycerol-2-phosphate phosphohydrolase | H2O + Glycerol 2-phosphate → Phosphate + H+ + Glycerol | cytosol | 3.1.3.19 | aphA [b4055] | -
rxn08928_2: murein L,D-carboxypeptidase (murein5p5p) (periplasm) | H2O + two linked disacharide pentapeptide murein units (uncrosslinked, middle of chain) ⇌ Ala-Ala + two linked disacharide pentapeptide and tripeptide murein units (uncrosslinked, middle of chain) | cytosol | 3.4.17.13 | unknown gene | -
rxn08930_2: murein L,D-carboxypeptidase (murein5px3p) (periplasm) | H2O + two disacharide linked murein units, pentapeptide corsslinked tripeptide (A2pm->A2pm) (middle of chain) ⇌ Ala-Ala + two disacharide linked murein units, tripeptide crosslinked tripeptide (A2pm->A2pm) (middle of chain) | cytosol | 3.4.17.13 | unknown gene | -
rxn08926_2: murein L,D-carboxypeptidase (murein5px4p) (periplasm) | H2O + two disacharide linked murein units, pentapeptide crosslinked tetrapeptide (A2pm->D-ala) (middle of chain) ⇌ Ala-Ala + two disacharide linked murein units, tripeptide crosslinked tetrapeptide (A2pm->D-ala) (middle of chain) | cytosol | 3.4.17.13 | unknown gene | -
rxn08888_2: murein crosslinking transpeptidase 1B:(A2pm->A2pm) (periplasm) | two linked disacharide pentapeptide murein units (uncrosslinked, middle of chain) ⇌ Ala-Ala + two disacharide linked murein units, pentapeptide corsslinked tripeptide (A2pm->A2pm) (middle of chain) | cytosol | - | b0149orb3396 | -
rxn08932_2: murein L,D-endopeptidase (murein5px3p) (periplasm) | H2O + two disacharide linked murein units, pentapeptide corsslinked tripeptide (A2pm->A2pm) (middle of chain) ⇌ two linked disacharide pentapeptide and tripeptide murein units (uncrosslinked, middle of chain) | cytosol | - | unknown gene | -
rxn08894_2: murein D,D-carboxypeptidase (murein5p3p) (periplasm) | H2O + two linked disacharide pentapeptide and tripeptide murein units (uncrosslinked, middle of chain) ⇌ D-Alanine + two linked disacharide tetrapeptide and tripeptide murein units (uncrosslinked, middle of chain) | cytosol | 3.4.16.4 | b0632orb3182orb0839orb2010 | -
rxn08077_2: N-Acetyl-D-glucosamine(anhydrous)N-Acetylmuramyl-tetrapeptide L,D-carboxypeptidase | H2O + N-Acetyl-D-glucosamine(anhydrous)N-Acetylmuramyl-tetrapeptide ⇌ D-Alanine + N-Acetyl-D-glucosamine(anhydrous)N-Acetylmuramyl-tripeptide | cytosol | - | unknown gene | -
rxn08929_2: murein L,D-carboxypeptidase (murein4p3p) (periplasm) | H2O + two linked disacharide tetrapeptide and tripeptide murein units (uncrosslinked, middle of chain) ⇌ D-Alanine + two linked disacharide tripeptide murein units (uncrosslinked, middle of chain) | cytosol | 3.4.17.13 | unknown gene | -
rxn08927_2: murein L,D-carboxypeptidase (murein4p4p) (periplasm) | H2O + two linked disacharide tetrapeptide murein units (uncrosslinked, middle of chain) ⇌ D-Alanine + two linked disacharide tetrapeptide and tripeptide murein units (uncrosslinked, middle of chain) | cytosol | 3.4.17.13 | unknown gene | -
rxn08893_2: murein D,D-carboxypeptidase (murein5p4p) (periplasm) | H2O + two linked disacharide pentapeptide and tetrapeptide murein units (uncrosslinked, middle of chain) ⇌ D-Alanine + two linked disacharide tetrapeptide murein units (uncrosslinked, middle of chain) | cytosol | 3.4.16.4 | b0632orb3182orb0839orb2010 | -
rxn08892_2: murein D,D-carboxypeptidase (murein5p5p) (periplasm) | H2O + two linked disacharide pentapeptide murein units (uncrosslinked, middle of chain) ⇌ D-Alanine + two linked disacharide pentapeptide and tetrapeptide murein units (uncrosslinked, middle of chain) | cytosol | 3.4.16.4 | b0632orb3182orb0839orb2010 | -
rxn08890_2: murein D,D-carboxypeptidase (murein5px4p) (periplasm) | H2O + two disacharide linked murein units, pentapeptide crosslinked tetrapeptide (A2pm->D-ala) (middle of chain) ⇌ D-Alanine + two disacharide linked murein units, tetrapeptide corsslinked tetrapeptide (A2pm->D-ala) (middle of chain) | cytosol | 3.4.16.4 | b0632orb3182orb0839orb2010 | -
rxn08891_2: murein D,D-carboxypeptidase (murein5px4px4p) (periplasm) | H2O + three disacharide linked murein units (pentapeptide crosslinked tetrapeptide (A2pm->D-ala) tetrapeptide corsslinked tetrapeptide (A2pm->D-ala)) (middle of chain) ⇌ D-Alanine + three disacharide linked murein units (tetrapeptide crosslinked tetrapeptide (A2pm->D-ala) & tetrapeptide corsslinked tetrapeptide (A2pm->D-ala)) (middle of chain) | cytosol | 3.4.16.4 | b0632orb3182orb0839orb2010 | -
rxn08007_2: tetrapeptide L,D-carboxypeptidase | H2O + L-alanine-D-glutamate-meso-2,6-diaminoheptanedioate-D-alanine ⇌ D-Alanine + L-alanine-D-glutamate-meso-2,6-diaminoheptanedioate | cytosol | - | unknown gene | -
rxn08887_2: murein crosslinking transpeptidase 1A:(A2pm->D-ala) (periplasm) | two linked disacharide pentapeptide murein units (uncrosslinked, middle of chain) ⇌ D-Alanine + two disacharide linked murein units, pentapeptide crosslinked tetrapeptide (A2pm->D-ala) (middle of chain) | cytosol | - | b0084orb0635orb0149orb3396 | -
rxn08889_2: murein crosslinking transpeptidase 1A:(A2pm->D-ala) (periplasm) | three linked disacharide pentapeptide murein units (uncrosslinked, middle of chain) ⇌ 2 D-Alanine + three disacharide linked murein units (pentapeptide crosslinked tetrapeptide (A2pm->D-ala) tetrapeptide corsslinked tetrapeptide (A2pm->D-ala)) (middle of chain) | cytosol | - | b0084orb0635orb3396orb0149 | -
rxn08007_2: tetrapeptide L,D-carboxypeptidase | H2O + L-alanine-D-glutamate-meso-2,6-diaminoheptanedioate-D-alanine ⇌ D-Alanine + L-alanine-D-glutamate-meso-2,6-diaminoheptanedioate | cytosol | - | unknown gene | -
rxn08077_2: N-Acetyl-D-glucosamine(anhydrous)N-Acetylmuramyl-tetrapeptide L,D-carboxypeptidase | H2O + N-Acetyl-D-glucosamine(anhydrous)N-Acetylmuramyl-tetrapeptide ⇌ D-Alanine + N-Acetyl-D-glucosamine(anhydrous)N-Acetylmuramyl-tripeptide | cytosol | - | unknown gene | -
rxn08125_2: anhydrous-N-Acetylmuramyl-tetrapeptide L,D-carboxypeptidase | H2O + 1,6-anhydrous-N-Acetylmuramyl-tetrapeptide ⇌ D-Alanine + 1,6-anhydrous-N-Acetylmuramyl-tripeptide | cytosol | - | ldcA [b1192] | -
rxn09359_2: UDP-N-acetylmuramoyl-L-alanyl-D-gamma-glutamyl-meso-2,6-diaminopimelate-D-alanine L,D-carboxypeptidase | H2O + UDP-N-acetylmuramoyl-L-alanyl-D-gamma-glutamyl-meso-2,6-diaminopimelate-D-alanine ⇌ D-Alanine + UDP-N-acetylmuramoyl-L-alanyl-D-gamma-glutamyl-meso-2-6-diaminopimelate | cytosol | - | ldcA [b1192] | -
rxn08074_2: N-Acetyl-D-glucosamine(anhydrous)N-Acetylmuramyl-tripeptide beta -1,4-N-acetylglucosaminidase | H2O + N-Acetyl-D-glucosamine(anhydrous)N-Acetylmuramyl-tripeptide ⇌ N-Acetyl-D-glucosamine + 1,6-anhydrous-N-Acetylmuramyl-tripeptide | cytosol | - | nagZ [b1107] | -
rxn08078_2: N-Acetyl-D-glucosamine(anhydrous)N-Acetylmuramyl-tetrapeptide beta -1,4-N-acetylglucosaminidase | H2O + N-Acetyl-D-glucosamine(anhydrous)N-Acetylmuramyl-tetrapeptide ⇌ N-Acetyl-D-glucosamine + 1,6-anhydrous-N-Acetylmuramyl-tetrapeptide | cytosol | - | nagZ [b1107] | -
rxn08080_2: N-Acetyl-D-glucosamine(anhydrous)N-Acetylmuramyl beta -1,4-N-acetylglucosaminidase | H2O + N-Acetyl-D-glucosamine(anhydrous)N-Acetylmuramic acid ⇌ N-Acetyl-D-glucosamine + 1,6-anhydrous-N-Acetylmuramate | cytosol | - | nagZ [b1107] | -
rxn08123_2: anhydrous-N-Acetylmuramyl-tripeptide amidase | H2O + 1,6-anhydrous-N-Acetylmuramyl-tripeptide ⇌ L-alanine-D-glutamate-meso-2,6-diaminoheptanedioate + 1,6-anhydrous-N-Acetylmuramate | cytosol | - | ampD [b0110] | -
rxn08073_2: N-Acetyl-D-glucosamine(anhydrous)N-Acetylmuramyl-tripeptide amidase | H2O + N-Acetyl-D-glucosamine(anhydrous)N-Acetylmuramyl-tripeptide ⇌ L-alanine-D-glutamate-meso-2,6-diaminoheptanedioate + N-Acetyl-D-glucosamine(anhydrous)N-Acetylmuramic acid | cytosol | - | b4169orb2435orb2817 | -
rxn08073_2: N-Acetyl-D-glucosamine(anhydrous)N-Acetylmuramyl-tripeptide amidase | H2O + N-Acetyl-D-glucosamine(anhydrous)N-Acetylmuramyl-tripeptide ⇌ L-alanine-D-glutamate-meso-2,6-diaminoheptanedioate + N-Acetyl-D-glucosamine(anhydrous)N-Acetylmuramic acid | cytosol | - | b4169orb2435orb2817 | -
rxn08773_2: L-alanyl-gamma-D-glutamyl-meso-diaminopimelate hydrolase | H2O + L-alanine-D-glutamate-meso-2,6-diaminoheptanedioate ⇌ meso-2,6-Diaminopimelate + L-alanine-D-glutamate | cytosol | - | mpaA [b1326] | -
rxn09358_2: UDP-N-acetylmuramate:L-alanyl-gamma-D-glutamyl-meso-diaminopimelate ligase | ATP + UDP-MurNAc + L-alanine-D-glutamate-meso-2,6-diaminoheptanedioate → ADP + Phosphate + H+ + UDP-N-acetylmuramoyl-L-alanyl-D-gamma-glutamyl-meso-2-6-diaminopimelate | cytosol | - | mpl [b4233] | -
rxn08076_2: N-Acetyl-D-glucosamine(anhydrous)N-Acetylmuramyl-tetrapeptide amidase | H2O + N-Acetyl-D-glucosamine(anhydrous)N-Acetylmuramyl-tetrapeptide ⇌ L-alanine-D-glutamate-meso-2,6-diaminoheptanedioate-D-alanine + N-Acetyl-D-glucosamine(anhydrous)N-Acetylmuramic acid | cytosol | - | b2817orb4169orb2435 | -
rxn08076_2: N-Acetyl-D-glucosamine(anhydrous)N-Acetylmuramyl-tetrapeptide amidase | H2O + N-Acetyl-D-glucosamine(anhydrous)N-Acetylmuramyl-tetrapeptide ⇌ L-alanine-D-glutamate-meso-2,6-diaminoheptanedioate-D-alanine + N-Acetyl-D-glucosamine(anhydrous)N-Acetylmuramic acid | cytosol | - | b2817orb4169orb2435 | -
rxn08124_2: anhydrous-N-Acetylmuramyl-tetrapeptide amidase | H2O + 1,6-anhydrous-N-Acetylmuramyl-tetrapeptide ⇌ L-alanine-D-glutamate-meso-2,6-diaminoheptanedioate-D-alanine + 1,6-anhydrous-N-Acetylmuramate | cytosol | - | ampD [b0110] | -
rxn09360_2: UDP-N-acetylmuramate:L-alanyl-gamma-D-glutamyl-meso-diaminopimelate-D-alanine ligase | ATP + UDP-MurNAc + L-alanine-D-glutamate-meso-2,6-diaminoheptanedioate-D-alanine → ADP + Phosphate + H+ + UDP-N-acetylmuramoyl-L-alanyl-D-gamma-glutamyl-meso-2,6-diaminopimelate-D-alanine | cytosol | - | mpl [b4233] | -
rxn08136_2: 1,6-anhydrous-N-Acetylmuramate kinase | H2O + ATP + 1,6-anhydrous-N-Acetylmuramate ⇌ ADP + MurNAc 6-phosphate | cytosol | - | anmK [b1640] | -
rxn08897_2: murein D,D-endopeptidase (murein5px4p) (periplasm) | H2O + two disacharide linked murein units, pentapeptide crosslinked tetrapeptide (A2pm->D-ala) (middle of chain) ⇌ two linked disacharide pentapeptide and tetrapeptide murein units (uncrosslinked, middle of chain) | cytosol | - | b3182orb2328orb2134 | -
rxn08898_2: murein D,D-endopeptidase (murein4px4px4p) (periplasm) | H2O + three disacharide linked murein units (tetrapeptide crosslinked tetrapeptide (A2pm->D-ala) & tetrapeptide corsslinked tetrapeptide (A2pm->D-ala)) (middle of chain) ⇌ three disacharide linked murein units (tetrapeptide crosslinked tetrapeptide (A2pm->D-ala), one uncrosslinked tetrapaptide) (middle of chain) | cytosol | - | b3182orb2328orb2134 | -
rxn08940_2: murein lytic transglycosylase (murein4px4p4p) (periplasm) | three disacharide linked murein units (tetrapeptide crosslinked tetrapeptide (A2pm->D-ala), one uncrosslinked tetrapaptide) (middle of chain) → N-Acetyl-D-glucosamine(anhydrous)N-Acetylmuramyl-tetrapeptide + two disacharide linked murein units, tetrapeptide corsslinked tetrapeptide (A2pm->D-ala) (middle of chain) | cytosol | - | b4392orb2813orb2701orb1193orb2963 | -
rxn08895_2: murein D,D-endopeptidase (murein4px4p) (periplasm) | H2O + two disacharide linked murein units, tetrapeptide corsslinked tetrapeptide (A2pm->D-ala) (middle of chain) ⇌ two linked disacharide tetrapeptide murein units (uncrosslinked, middle of chain) | cytosol | - | b3182orb2328orb2134 | -
rxn08937_2: murein lytic transglycosylase (murein4p4p) (periplasm) | two linked disacharide tetrapeptide murein units (uncrosslinked, middle of chain) → 2 N-Acetyl-D-glucosamine(anhydrous)N-Acetylmuramyl-tetrapeptide | cytosol | - | b4392orb2813orb2701orb1193orb2963 | -
rxn08896_2: murein D,D-endopeptidase (murein3px4p) (periplasm) | H2O + two disacharide linked murein units, tripeptide crosslinked tetrapeptide (A2pm->D-ala) (middle of chain) ⇌ two linked disacharide tetrapeptide and tripeptide murein units (uncrosslinked, middle of chain) | cytosol | - | b3182orb2328orb2134 | -
rxn08938_2: murein lytic transglycosylase (murein4p3p) (periplasm) | two linked disacharide tetrapeptide and tripeptide murein units (uncrosslinked, middle of chain) → N-Acetyl-D-glucosamine(anhydrous)N-Acetylmuramyl-tripeptide + N-Acetyl-D-glucosamine(anhydrous)N-Acetylmuramyl-tetrapeptide | cytosol | - | b4392orb2813orb2701orb1193orb2963 | -
rxn08931_2: murein L,D-endopeptidase (murein3px3p) (periplasm) | H2O + two disacharide linked murein units, tripeptide crosslinked tripeptide (A2pm->A2pm) (middle of chain) ⇌ two linked disacharide tripeptide murein units (uncrosslinked, middle of chain) | cytosol | - | unknown gene | -
rxn08939_2: murein lytic transglycosylase (murein3p3p) (periplasm) | two linked disacharide tripeptide murein units (uncrosslinked, middle of chain) → 2 N-Acetyl-D-glucosamine(anhydrous)N-Acetylmuramyl-tripeptide | cytosol | - | b4392orb2813orb2701orb1193orb2963 | -
rxn09184_2: Phosphonate hydrogenase (periplasm) | H2O + Phosphonate ⇌ Phosphate + H+ + H2 | cytosol | - | phoA [b0383] | -
rxn09222_2: ribose 5-phosphate phosphatase | H2O + ribose-5-phosphate → Phosphate + H+ + D-Ribose | cytosol | - | aphA [b4055] | -
rxn09212_2: phospho-L-threonine phosphatase (periplasmic) | H2O + L-Threonine phosphate → Phosphate + H+ + L-Threonine | cytosol | - | aphA [b4055] | -
rxn09336_2: phospho-L-tyrosine phosphatase (periplasmic) | H2O + Phosphotyrosine → Phosphate + H+ + L-Tyrosine | cytosol | - | aphA [b4055] | -
rxn09341_2: UDP-N-acetyl-D-glucosamine pyrophosphohydrolase (periplasm) | H2O + UDP-N-acetylglucosamine → UMP + N-Acetyl-D-glucosamine1-phosphate | cytosol | 3.6.1.45 | ushA [b0480] | -
rxn08038_2: N-acetyl-D-glucosamine 1-phosphatase (periplasm) | H2O + N-Acetyl-D-glucosamine1-phosphate → Phosphate + H+ + N-Acetyl-D-glucosamine | cytosol | 3.1.3.10 | unknown gene | -
rxn09340_2: UDP-N-acetyl-D-galactosamine pyrophosphohydrolase (periplasm) | H2O + UDP-N-acetyl-D-galactosamine → UMP + N-Acetyl-D-galactosamine 1-phosphate | cytosol | 3.6.1.45 | ushA [b0480] | -
rxn08035_2: N-acetyl-D-galactosamine 1-phosphatase (periplasm) | H2O + N-Acetyl-D-galactosamine 1-phosphate → Phosphate + H+ + N-Acetyl-D-chondrosamine | cytosol | 3.1.3.10 | unknown gene | -
rxn09348_2: UDPgalactose pyrophosphohydrolase | H2O + UDP-galactose → UMP + D-Galactose 1-phosphate | cytosol | 3.6.1.45 | ushA [b0480] | -
rxn08571_2: D-galactose 1-phosphatase | H2O + D-Galactose 1-phosphate → Phosphate + H+ + Galactose | cytosol | 3.1.3.10 | agp [b1002] | -
rxn09355_2: UDP-D-glucuronate pyrophosphohydrolase (periplasm) | H2O + UDPglucuronate → UMP + D-Glucuronate 1-phosphate | cytosol | 3.6.1.45 | ushA [b0480] | -
rxn08684_2: Glucuronate 1-phosphate phosphatase (periplasm) | H2O + D-Glucuronate 1-phosphate → Phosphate + H+ + Glucuronate | cytosol | - | unknown gene | -
rxn07967_2: 2-dehydro-D-gluconate reductase (NADH) | NADH + H+ + 2-Dehydro-D-gluconate ⇌ NAD + GLCN | cytosol | - | ghrB [b3553] | -
rxn07971_2: 2-Methyl-4-amino-5-hydroxymethylpyrimidine diphosphatase | H2O + 4-Amino-2-methyl-5-diphosphomethylpyrimidine → Phosphate + H+ + 4-Amino-5-phosphomethyl-2-methylpyrimidine | cytosol | - | b0446orb1134 | -